AGORA2 Enterococcus faecalis UAA1014: Propanoate metabolism
Organism: Enterococcus faecalis UAA1014
4 reactions and 4 genes.

reaction | equation | compartment | EC | gene rule | PMID
AACOAT: Acetoacetyl Coenzyme A:Acetate Coa-Transferase | Acetoacetate + ATP + CoA → Acetoacetyl-CoA + AMP + Diphosphate | cytosol | 6.2.1.16 | unknown gene and U9O_RS05590 | -
OBTFL: 2-Oxobutanoate formate lyase | 2-Oxobutanoate + CoA → Formate + Propanoyl-CoA | cytosol | 2.3.1.54 | U9O_RS11060 | -
PTA2: Phosphate acetyltransferase | phosphate + Propanoyl-CoA → CoA + Propanoyl phosphate | cytosol | 2.3.1.8 | U9O_RS07720 | -
PPAKr: Propionate kinase | ADP + Propanoyl phosphate ⇌ ATP + Propionate | cytosol | 2.7.2.1 | U9O_RS12430 | -